Transport reactions in Homo sapiens (part 24 of 27)
Subsystem of ecModel (SysBioChalmers/EnzymeConstrained_humanModels), a genome-scale metabolic model of Homo sapiens. It holds 5462 reactions and 575 genes.

4808. Transport of Cholesteryl Docosahexanoate, Cholesterol-Ester (22:6, Delta 4, 7, 10, 13, 16, 19) (reversible) (XOLEST226_HSte_REV)
   Cholesteryl Docosahexanoate, Cholesterol-Ester (22:6, Delta 4,7,10,13,16,19) [cytosol] -> Cholesteryl Docosahexanoate, Cholesterol-Ester (22:6, Delta 4,7,10,13,16,19) [extracellular]

4809. Transport of Decanoyl Carnitine (C10CRNtr)
   Decanoyl Carnitine [extracellular] -> Decanoyl Carnitine [cytosol]

4810. Transport of Decanoyl Carnitine (reversible) (C10CRNtr_REV)
   Decanoyl Carnitine [cytosol] -> Decanoyl Carnitine [extracellular]

4811. Transport of Phosphorylase-Limit Dextrin (DXTRNt)
   glycogenin G4G4 [cytosol] -> glycogenin G4G4 [extracellular]

4812. Transport of Phosphorylase-Limit Dextrin (reversible) (DXTRNt_REV)
   glycogenin G4G4 [extracellular] -> glycogenin G4G4 [cytosol]

4813. Transport of 3Alpha, 7Alpha, 12Alpha-Trihydroxy-5Beta-Cholestanoate, Active Transport (THCHOLSTOICATP)
   3alpha,7alpha,12alpha-trihydroxy-5beta-cholestanate [cytosol] + ATP [cytosol] + H2O [cytosol] -> ADP [cytosol] + H+ [cytosol] + Pi [cytosol] + 3alpha,7alpha,12alpha-trihydroxy-5beta-cholestanate [extracellular]
   Genes: ABCB11 or ABCC3 or ABCC11 or ENSG00000276582

4814. Transport of 3Alpha, 7Alpha, 12Alpha-Trihydroxy-5Beta-Cholestanoate, Sodium Symport (reversible) (THCHOLSTOICt_REV)
   Na+ [extracellular] + 3alpha,7alpha,12alpha-trihydroxy-5beta-cholestanate [extracellular] -> 3alpha,7alpha,12alpha-trihydroxy-5beta-cholestanate [cytosol] + Na+ [cytosol]
   Genes: SLC10A1

4815. Transport of 3Alpha, 7Alpha, 12Alpha-Trihydroxy-5Beta-Cholestanoate, Sodium Symport (THCHOLSTOICt)
   3alpha,7alpha,12alpha-trihydroxy-5beta-cholestanate [cytosol] + Na+ [cytosol] -> Na+ [extracellular] + 3alpha,7alpha,12alpha-trihydroxy-5beta-cholestanate [extracellular]
   Genes: SLC10A1

4816. (arm) (arm_HMR_1619)
   3alpha,7alpha,12alpha-trihydroxy-5beta-cholestanate -> pmet_HMR_1619  (cytosol)
   Genes: SLC27A5 or SLC27A2

4817. (No1) (HMR_1619No1)
   pmet_HMR_1619 [cytosol] + 0.00017815 prot_Q9Y2P5 [extracellular] -> 3alpha,7alpha,12alpha-trihydroxy-5beta-cholestanate [endoplasmic reticulum]
   Genes: SLC27A5

4818. (reversible) (arm) (arm_HMR_1619_REV)
   3alpha,7alpha,12alpha-trihydroxy-5beta-cholestanate -> pmet_HMR_1619_REV  (endoplasmic reticulum)
   Genes: SLC27A5 or SLC27A2

4819. (reversible) (No1) (HMR_1619_REVNo1)
   0.00017815 prot_Q9Y2P5 [extracellular] + pmet_HMR_1619_REV [endoplasmic reticulum] -> 3alpha,7alpha,12alpha-trihydroxy-5beta-cholestanate [cytosol]
   Genes: SLC27A5

4820. (arm) (arm_HMR_1620)
   3alpha,7alpha,12alpha-trihydroxy-5beta-cholestanate -> pmet_HMR_1620  (cytosol)
   Genes: SLC27A5 or SLC27A2

4821. (No1) (HMR_1620No1)
   0.00017815 prot_Q9Y2P5 [extracellular] + pmet_HMR_1620 [cytosol] -> 3alpha,7alpha,12alpha-trihydroxy-5beta-cholestanate [mitochondria]
   Genes: SLC27A5

4822. (reversible) (arm) (arm_HMR_1620_REV)
   3alpha,7alpha,12alpha-trihydroxy-5beta-cholestanate -> pmet_HMR_1620_REV  (mitochondria)
   Genes: SLC27A5 or SLC27A2

4823. (reversible) (No1) (HMR_1620_REVNo1)
   0.00017815 prot_Q9Y2P5 [extracellular] + pmet_HMR_1620_REV [mitochondria] -> 3alpha,7alpha,12alpha-trihydroxy-5beta-cholestanate [cytosol]
   Genes: SLC27A5

4824. (reversible) (No2) (HMR_1620_REVNo2)
   0.00023148 prot_O14975 [extracellular] + pmet_HMR_1620_REV [mitochondria] -> 3alpha,7alpha,12alpha-trihydroxy-5beta-cholestanate [cytosol]
   Genes: SLC27A2

4825. (No2) (HMR_1620No2)
   0.00023148 prot_O14975 [extracellular] + pmet_HMR_1620 [cytosol] -> 3alpha,7alpha,12alpha-trihydroxy-5beta-cholestanate [mitochondria]
   Genes: SLC27A2

4826. (reversible) (No2) (HMR_1619_REVNo2)
   0.00023148 prot_O14975 [extracellular] + pmet_HMR_1619_REV [endoplasmic reticulum] -> 3alpha,7alpha,12alpha-trihydroxy-5beta-cholestanate [cytosol]
   Genes: SLC27A2

4827. (No2) (HMR_1619No2)
   0.00023148 prot_O14975 [extracellular] + pmet_HMR_1619 [cytosol] -> 3alpha,7alpha,12alpha-trihydroxy-5beta-cholestanate [endoplasmic reticulum]
   Genes: SLC27A2

4828. Transport of 5Beta-Cholestane-3Alpha, 7Alpha, 26-Triol, Active Transport (XOL7AH3ATP)
   5beta-cholestane-3alpha,7alpha,26-triol [cytosol] + ATP [cytosol] + H2O [cytosol] -> ADP [cytosol] + H+ [cytosol] + Pi [cytosol] + 5beta-cholestane-3alpha,7alpha,26-triol [extracellular]
   Genes: ABCB11 or ABCC3 or ABCC11 or ENSG00000276582

4829. Transport of 5Beta-Cholestane-3Alpha, 7Alpha, 26-Triol, Sodium Symport (reversible) (XOL7AH3t_REV)
   Na+ [extracellular] + 5beta-cholestane-3alpha,7alpha,26-triol [extracellular] -> 5beta-cholestane-3alpha,7alpha,26-triol [cytosol] + Na+ [cytosol]
   Genes: SLC10A1

4830. Transport of 5Beta-Cholestane-3Alpha, 7Alpha, 26-Triol, Sodium Symport (XOL7AH3t)
   5beta-cholestane-3alpha,7alpha,26-triol [cytosol] + Na+ [cytosol] -> Na+ [extracellular] + 5beta-cholestane-3alpha,7alpha,26-triol [extracellular]
   Genes: SLC10A1

4831. Transport of 7Alpha-Hydroxycholest-4-En-3-One, Active Transport (XOL7AONEATP)
   7alpha-hydroxycholest-4-en-3-one [cytosol] + ATP [cytosol] + H2O [cytosol] -> ADP [cytosol] + H+ [cytosol] + Pi [cytosol] + 7alpha-hydroxycholest-4-en-3-one [extracellular]
   Genes: ABCB11 or ABCC3 or ABCC11 or ENSG00000276582

4832. Transport of 7Alpha-Hydroxycholest-4-En-3-One, Sodium Symport (reversible) (XOL7AONEt_REV)
   Na+ [extracellular] + 7alpha-hydroxycholest-4-en-3-one [extracellular] -> 7alpha-hydroxycholest-4-en-3-one [cytosol] + Na+ [cytosol]
   Genes: SLC10A1

4833. Transport of 7Alpha-Hydroxycholest-4-En-3-One, Sodium Symport (XOL7AONEt)
   7alpha-hydroxycholest-4-en-3-one [cytosol] + Na+ [cytosol] -> Na+ [extracellular] + 7alpha-hydroxycholest-4-en-3-one [extracellular]
   Genes: SLC10A1

4834. Transport of 7-Ketolithocholate, Active Transport (7KILTCHOLATP)
   ATP [cytosol] + H2O [cytosol] + 7-Ketolithocholate [cytosol] -> ADP [cytosol] + H+ [cytosol] + Pi [cytosol] + 7-Ketolithocholate [extracellular]
   Genes: ABCB11 or ABCC3 or ABCC11 or ENSG00000276582

4835. Transport of 7-Ketolithocholate, Sodium Symport (reversible) (7KILTCHOLt_REV)
   Na+ [extracellular] + 7-Ketolithocholate [extracellular] -> Na+ [cytosol] + 7-Ketolithocholate [cytosol]
   Genes: SLC10A1

4836. Transport of 7-Ketolithocholate, Sodium Symport (7KILTCHOLt)
   Na+ [cytosol] + 7-Ketolithocholate [cytosol] -> Na+ [extracellular] + 7-Ketolithocholate [extracellular]
   Genes: SLC10A1

4837. Transport of Phenylpyruvate via Proton Symport (PHPYRte)
   H+ [extracellular] + phenylpyruvate [extracellular] -> H+ [cytosol] + phenylpyruvate [cytosol]
   Genes: SLC16A7 or SLC16A3 or SLC16A1 or ENSG00000281917

4838. Transport of Phenylpyruvate via Proton Symport (reversible) (PHPYRte_REV)
   H+ [cytosol] + phenylpyruvate [cytosol] -> H+ [extracellular] + phenylpyruvate [extracellular]
   Genes: SLC16A7 or SLC16A3 or SLC16A1 or ENSG00000281917

4839. Transport of Phenylpyruvate via Proton Symport, Mitochondrial (reversible) (PHPYRtm_REV)
   H+ [cytosol] + phenylpyruvate [cytosol] -> H+ [mitochondria] + phenylpyruvate [mitochondria]
   Genes: MPC1 and MPC2

4840. Transport of Phenylpyruvate via Proton Symport, Mitochondrial (PHPYRtm)
   H+ [mitochondria] + phenylpyruvate [mitochondria] -> H+ [cytosol] + phenylpyruvate [cytosol]
   Genes: MPC1 and MPC2

4841. Transport of 2-Linoleoylglycerophosphocholine, Vescicular (PCHOL2LINL_HSt1e)
   2-Linoleoylglycerophosphocholine [extracellular] -> 2-Linoleoylglycerophosphocholine [cytosol]

4842. Transport of 2-Linoleoylglycerophosphocholine (arm) (arm_PCHOL2LINL_HSABCt)
   ATP + H2O + 2-Linoleoylglycerophosphocholine -> pmet_PCHOL2LINL_HSABCt  (cytosol)
   Genes: ABCB4 or ATP8B1 or ATP8B2 or ABCA1 or ATP10A

4843. Transport of 2-Linoleoylglycerophosphocholine (No1) (PCHOL2LINL_HSABCtNo1)
   9.4162e-05 prot_P21439 [extracellular] + pmet_PCHOL2LINL_HSABCt [cytosol] -> ADP [cytosol] + H+ [cytosol] + Pi [cytosol] + 2-Linoleoylglycerophosphocholine [extracellular]
   Genes: ABCB4

4844. Transport of 2-Linoleoylglycerophosphocholine (No2) (PCHOL2LINL_HSABCtNo2)
   2.1786e-06 prot_O43520 [extracellular] + pmet_PCHOL2LINL_HSABCt [cytosol] -> ADP [cytosol] + H+ [cytosol] + Pi [cytosol] + 2-Linoleoylglycerophosphocholine [extracellular]
   Genes: ATP8B1

4845. Transport of 2-Linoleoylglycerophosphocholine (No3) (PCHOL2LINL_HSABCtNo3)
   2.1786e-06 prot_P98198 [extracellular] + pmet_PCHOL2LINL_HSABCt [cytosol] -> ADP [cytosol] + H+ [cytosol] + Pi [cytosol] + 2-Linoleoylglycerophosphocholine [extracellular]
   Genes: ATP8B2

4846. Transport of 2-Linoleoylglycerophosphocholine (No4) (PCHOL2LINL_HSABCtNo4)
   9.4162e-05 prot_O95477 [extracellular] + pmet_PCHOL2LINL_HSABCt [cytosol] -> ADP [cytosol] + H+ [cytosol] + Pi [cytosol] + 2-Linoleoylglycerophosphocholine [extracellular]
   Genes: ABCA1

4847. Transport of 2-Linoleoylglycerophosphocholine (No5) (PCHOL2LINL_HSABCtNo5)
   2.1786e-06 prot_O60312 [extracellular] + pmet_PCHOL2LINL_HSABCt [cytosol] -> ADP [cytosol] + H+ [cytosol] + Pi [cytosol] + 2-Linoleoylglycerophosphocholine [extracellular]
   Genes: ATP10A

4848. Transport of 2-Oleoylglycerophosphocholine, Vescicular (PCHOL2OLE_HSt1e)
   2-Oleoylglycerophosphocholine [extracellular] -> 2-Oleoylglycerophosphocholine [cytosol]

4849. Transport of 2-Oleoylglycerophosphocholine (arm) (arm_PCHOL2OLE_HSABCt)
   ATP + H2O + 2-Oleoylglycerophosphocholine -> pmet_PCHOL2OLE_HSABCt  (cytosol)
   Genes: ABCB4 or ATP8B1 or ATP8B2 or ABCA1 or ATP10A

4850. Transport of 2-Oleoylglycerophosphocholine (No1) (PCHOL2OLE_HSABCtNo1)
   9.4162e-05 prot_P21439 [extracellular] + pmet_PCHOL2OLE_HSABCt [cytosol] -> ADP [cytosol] + H+ [cytosol] + Pi [cytosol] + 2-Oleoylglycerophosphocholine [extracellular]
   Genes: ABCB4

4851. Transport of 2-Oleoylglycerophosphocholine (No2) (PCHOL2OLE_HSABCtNo2)
   2.1786e-06 prot_O43520 [extracellular] + pmet_PCHOL2OLE_HSABCt [cytosol] -> ADP [cytosol] + H+ [cytosol] + Pi [cytosol] + 2-Oleoylglycerophosphocholine [extracellular]
   Genes: ATP8B1

4852. Transport of 2-Oleoylglycerophosphocholine (No3) (PCHOL2OLE_HSABCtNo3)
   2.1786e-06 prot_P98198 [extracellular] + pmet_PCHOL2OLE_HSABCt [cytosol] -> ADP [cytosol] + H+ [cytosol] + Pi [cytosol] + 2-Oleoylglycerophosphocholine [extracellular]
   Genes: ATP8B2

4853. Transport of 2-Oleoylglycerophosphocholine (No4) (PCHOL2OLE_HSABCtNo4)
   9.4162e-05 prot_O95477 [extracellular] + pmet_PCHOL2OLE_HSABCt [cytosol] -> ADP [cytosol] + H+ [cytosol] + Pi [cytosol] + 2-Oleoylglycerophosphocholine [extracellular]
   Genes: ABCA1

4854. Transport of 2-Oleoylglycerophosphocholine (No5) (PCHOL2OLE_HSABCtNo5)
   2.1786e-06 prot_O60312 [extracellular] + pmet_PCHOL2OLE_HSABCt [cytosol] -> ADP [cytosol] + H+ [cytosol] + Pi [cytosol] + 2-Oleoylglycerophosphocholine [extracellular]
   Genes: ATP10A

4855. Transport of 2-Stearoylglycerophosphocholine, Vescicular (PCHOL2STE_HSt1e)
   2-Stearoylglycerophosphocholine [extracellular] -> 2-Stearoylglycerophosphocholine [cytosol]

4856. Transport of 2-Stearoylglycerophosphocholine (arm) (arm_PCHOL2STE_HSABCt)
   ATP + H2O + 2-Stearoylglycerophosphocholine -> pmet_PCHOL2STE_HSABCt  (cytosol)
   Genes: ABCB4 or ATP8B1 or ATP8B2 or ABCA1 or ATP10A

4857. Transport of 2-Stearoylglycerophosphocholine (No1) (PCHOL2STE_HSABCtNo1)
   9.4162e-05 prot_P21439 [extracellular] + pmet_PCHOL2STE_HSABCt [cytosol] -> ADP [cytosol] + H+ [cytosol] + Pi [cytosol] + 2-Stearoylglycerophosphocholine [extracellular]
   Genes: ABCB4

4858. Transport of 2-Stearoylglycerophosphocholine (No2) (PCHOL2STE_HSABCtNo2)
   2.1786e-06 prot_O43520 [extracellular] + pmet_PCHOL2STE_HSABCt [cytosol] -> ADP [cytosol] + H+ [cytosol] + Pi [cytosol] + 2-Stearoylglycerophosphocholine [extracellular]
   Genes: ATP8B1

4859. Transport of 2-Stearoylglycerophosphocholine (No3) (PCHOL2STE_HSABCtNo3)
   2.1786e-06 prot_P98198 [extracellular] + pmet_PCHOL2STE_HSABCt [cytosol] -> ADP [cytosol] + H+ [cytosol] + Pi [cytosol] + 2-Stearoylglycerophosphocholine [extracellular]
   Genes: ATP8B2

4860. Transport of 2-Stearoylglycerophosphocholine (No4) (PCHOL2STE_HSABCtNo4)
   9.4162e-05 prot_O95477 [extracellular] + pmet_PCHOL2STE_HSABCt [cytosol] -> ADP [cytosol] + H+ [cytosol] + Pi [cytosol] + 2-Stearoylglycerophosphocholine [extracellular]
   Genes: ABCA1

4861. Transport of 2-Stearoylglycerophosphocholine (No5) (PCHOL2STE_HSABCtNo5)
   2.1786e-06 prot_O60312 [extracellular] + pmet_PCHOL2STE_HSABCt [cytosol] -> ADP [cytosol] + H+ [cytosol] + Pi [cytosol] + 2-Stearoylglycerophosphocholine [extracellular]
   Genes: ATP10A

4862. Transport of 1-Arachidonoyl-Glycero-3-Phosphocholine, Vescicular (PCHOLAR_HSt1e)
   1-Arachidonoyl-Glycero-3-Phosphocholine [extracellular] -> 1-Arachidonoyl-Glycero-3-Phosphocholine [cytosol]

4863. Transport of 1-Arachidonoyl-Glycero-3-Phosphocholine (arm) (arm_PCHOLAR_HSABCt)
   ATP + H2O + 1-Arachidonoyl-Glycero-3-Phosphocholine -> pmet_PCHOLAR_HSABCt  (cytosol)
   Genes: ABCB4 or ATP8B1 or ATP8B2 or ABCA1 or ATP10A

4864. Transport of 1-Arachidonoyl-Glycero-3-Phosphocholine (No1) (PCHOLAR_HSABCtNo1)
   9.4162e-05 prot_P21439 [extracellular] + pmet_PCHOLAR_HSABCt [cytosol] -> ADP [cytosol] + H+ [cytosol] + Pi [cytosol] + 1-Arachidonoyl-Glycero-3-Phosphocholine [extracellular]
   Genes: ABCB4

4865. Transport of 1-Arachidonoyl-Glycero-3-Phosphocholine (No2) (PCHOLAR_HSABCtNo2)
   2.1786e-06 prot_O43520 [extracellular] + pmet_PCHOLAR_HSABCt [cytosol] -> ADP [cytosol] + H+ [cytosol] + Pi [cytosol] + 1-Arachidonoyl-Glycero-3-Phosphocholine [extracellular]
   Genes: ATP8B1

4866. Transport of 1-Arachidonoyl-Glycero-3-Phosphocholine (No3) (PCHOLAR_HSABCtNo3)
   2.1786e-06 prot_P98198 [extracellular] + pmet_PCHOLAR_HSABCt [cytosol] -> ADP [cytosol] + H+ [cytosol] + Pi [cytosol] + 1-Arachidonoyl-Glycero-3-Phosphocholine [extracellular]
   Genes: ATP8B2

4867. Transport of 1-Arachidonoyl-Glycero-3-Phosphocholine (No4) (PCHOLAR_HSABCtNo4)
   9.4162e-05 prot_O95477 [extracellular] + pmet_PCHOLAR_HSABCt [cytosol] -> ADP [cytosol] + H+ [cytosol] + Pi [cytosol] + 1-Arachidonoyl-Glycero-3-Phosphocholine [extracellular]
   Genes: ABCA1

4868. Transport of 1-Arachidonoyl-Glycero-3-Phosphocholine (No5) (PCHOLAR_HSABCtNo5)
   2.1786e-06 prot_O60312 [extracellular] + pmet_PCHOLAR_HSABCt [cytosol] -> ADP [cytosol] + H+ [cytosol] + Pi [cytosol] + 1-Arachidonoyl-Glycero-3-Phosphocholine [extracellular]
   Genes: ATP10A

4869. Transport of 1-Docosahexaenoylglycerophosphocholine, Vescicular (PCHOLDOC_HSt1e)
   1-Docosahexaenoylglycerophosphocholine [extracellular] -> 1-Docosahexaenoylglycerophosphocholine [cytosol]

4870. Transport of 1-Docosahexaenoylglycerophosphocholine (arm) (arm_PCHOLDOC_HSABCt)
   ATP + H2O + 1-Docosahexaenoylglycerophosphocholine -> pmet_PCHOLDOC_HSABCt  (cytosol)
   Genes: ABCB4 or ATP8B1 or ATP8B2 or ABCA1 or ATP10A

4871. Transport of 1-Docosahexaenoylglycerophosphocholine (No1) (PCHOLDOC_HSABCtNo1)
   9.4162e-05 prot_P21439 [extracellular] + pmet_PCHOLDOC_HSABCt [cytosol] -> ADP [cytosol] + H+ [cytosol] + Pi [cytosol] + 1-Docosahexaenoylglycerophosphocholine [extracellular]
   Genes: ABCB4

4872. Transport of 1-Docosahexaenoylglycerophosphocholine (No2) (PCHOLDOC_HSABCtNo2)
   2.1786e-06 prot_O43520 [extracellular] + pmet_PCHOLDOC_HSABCt [cytosol] -> ADP [cytosol] + H+ [cytosol] + Pi [cytosol] + 1-Docosahexaenoylglycerophosphocholine [extracellular]
   Genes: ATP8B1

4873. Transport of 1-Docosahexaenoylglycerophosphocholine (No3) (PCHOLDOC_HSABCtNo3)
   2.1786e-06 prot_P98198 [extracellular] + pmet_PCHOLDOC_HSABCt [cytosol] -> ADP [cytosol] + H+ [cytosol] + Pi [cytosol] + 1-Docosahexaenoylglycerophosphocholine [extracellular]
   Genes: ATP8B2

4874. Transport of 1-Docosahexaenoylglycerophosphocholine (No4) (PCHOLDOC_HSABCtNo4)
   9.4162e-05 prot_O95477 [extracellular] + pmet_PCHOLDOC_HSABCt [cytosol] -> ADP [cytosol] + H+ [cytosol] + Pi [cytosol] + 1-Docosahexaenoylglycerophosphocholine [extracellular]
   Genes: ABCA1

4875. Transport of 1-Docosahexaenoylglycerophosphocholine (No5) (PCHOLDOC_HSABCtNo5)
   2.1786e-06 prot_O60312 [extracellular] + pmet_PCHOLDOC_HSABCt [cytosol] -> ADP [cytosol] + H+ [cytosol] + Pi [cytosol] + 1-Docosahexaenoylglycerophosphocholine [extracellular]
   Genes: ATP10A

4876. Transport of 1-Eicosadienoylglycerophosphocholine (Delta 11, 14), Vescicular (PCHOLEIC_HSt1e)
   1-Eicosadienoylglycerophosphocholine (Delta 11,14) [extracellular] -> 1-Eicosadienoylglycerophosphocholine (Delta 11,14) [cytosol]

4877. Transport of 1-Eicosadienoylglycerophosphocholine (Delta 11, 14) (arm) (arm_PCHOLEIC_HSABCt)
   ATP + H2O + 1-Eicosadienoylglycerophosphocholine (Delta 11,14) -> pmet_PCHOLEIC_HSABCt  (cytosol)
   Genes: ABCB4 or ATP8B1 or ATP8B2 or ABCA1 or ATP10A

4878. Transport of 1-Eicosadienoylglycerophosphocholine (Delta 11, 14) (No1) (PCHOLEIC_HSABCtNo1)
   9.4162e-05 prot_P21439 [extracellular] + pmet_PCHOLEIC_HSABCt [cytosol] -> ADP [cytosol] + H+ [cytosol] + Pi [cytosol] + 1-Eicosadienoylglycerophosphocholine (Delta 11,14) [extracellular]
   Genes: ABCB4

4879. Transport of 1-Eicosadienoylglycerophosphocholine (Delta 11, 14) (No2) (PCHOLEIC_HSABCtNo2)
   2.1786e-06 prot_O43520 [extracellular] + pmet_PCHOLEIC_HSABCt [cytosol] -> ADP [cytosol] + H+ [cytosol] + Pi [cytosol] + 1-Eicosadienoylglycerophosphocholine (Delta 11,14) [extracellular]
   Genes: ATP8B1

4880. Transport of 1-Eicosadienoylglycerophosphocholine (Delta 11, 14) (No3) (PCHOLEIC_HSABCtNo3)
   2.1786e-06 prot_P98198 [extracellular] + pmet_PCHOLEIC_HSABCt [cytosol] -> ADP [cytosol] + H+ [cytosol] + Pi [cytosol] + 1-Eicosadienoylglycerophosphocholine (Delta 11,14) [extracellular]
   Genes: ATP8B2

4881. Transport of 1-Eicosadienoylglycerophosphocholine (Delta 11, 14) (No4) (PCHOLEIC_HSABCtNo4)
   9.4162e-05 prot_O95477 [extracellular] + pmet_PCHOLEIC_HSABCt [cytosol] -> ADP [cytosol] + H+ [cytosol] + Pi [cytosol] + 1-Eicosadienoylglycerophosphocholine (Delta 11,14) [extracellular]
   Genes: ABCA1

4882. Transport of 1-Eicosadienoylglycerophosphocholine (Delta 11, 14) (No5) (PCHOLEIC_HSABCtNo5)
   2.1786e-06 prot_O60312 [extracellular] + pmet_PCHOLEIC_HSABCt [cytosol] -> ADP [cytosol] + H+ [cytosol] + Pi [cytosol] + 1-Eicosadienoylglycerophosphocholine (Delta 11,14) [extracellular]
   Genes: ATP10A

4883. Transport of 1-Eicosatrienoylglycerophosphocholine (Delta 11, 14, 17), Vescicular (PCHOLET_HSt1e)
   1-Eicosatrienoylglycerophosphocholine (Delta 11, 14, 17) [extracellular] -> 1-Eicosatrienoylglycerophosphocholine (Delta 11, 14, 17) [cytosol]

4884. Transport of 1-Eicosatrienoylglycerophosphocholine (Delta 11, 14, 17) (arm) (arm_PCHOLET_HSABCt)
   ATP + H2O + 1-Eicosatrienoylglycerophosphocholine (Delta 11, 14, 17) -> pmet_PCHOLET_HSABCt  (cytosol)
   Genes: ABCB4 or ATP8B1 or ATP8B2 or ABCA1 or ATP10A

4885. Transport of 1-Eicosatrienoylglycerophosphocholine (Delta 11, 14, 17) (No1) (PCHOLET_HSABCtNo1)
   9.4162e-05 prot_P21439 [extracellular] + pmet_PCHOLET_HSABCt [cytosol] -> ADP [cytosol] + H+ [cytosol] + Pi [cytosol] + 1-Eicosatrienoylglycerophosphocholine (Delta 11, 14, 17) [extracellular]
   Genes: ABCB4

4886. Transport of 1-Eicosatrienoylglycerophosphocholine (Delta 11, 14, 17) (No2) (PCHOLET_HSABCtNo2)
   2.1786e-06 prot_O43520 [extracellular] + pmet_PCHOLET_HSABCt [cytosol] -> ADP [cytosol] + H+ [cytosol] + Pi [cytosol] + 1-Eicosatrienoylglycerophosphocholine (Delta 11, 14, 17) [extracellular]
   Genes: ATP8B1

4887. Transport of 1-Eicosatrienoylglycerophosphocholine (Delta 11, 14, 17) (No3) (PCHOLET_HSABCtNo3)
   2.1786e-06 prot_P98198 [extracellular] + pmet_PCHOLET_HSABCt [cytosol] -> ADP [cytosol] + H+ [cytosol] + Pi [cytosol] + 1-Eicosatrienoylglycerophosphocholine (Delta 11, 14, 17) [extracellular]
   Genes: ATP8B2

4888. Transport of 1-Eicosatrienoylglycerophosphocholine (Delta 11, 14, 17) (No4) (PCHOLET_HSABCtNo4)
   9.4162e-05 prot_O95477 [extracellular] + pmet_PCHOLET_HSABCt [cytosol] -> ADP [cytosol] + H+ [cytosol] + Pi [cytosol] + 1-Eicosatrienoylglycerophosphocholine (Delta 11, 14, 17) [extracellular]
   Genes: ABCA1

4889. Transport of 1-Eicosatrienoylglycerophosphocholine (Delta 11, 14, 17) (No5) (PCHOLET_HSABCtNo5)
   2.1786e-06 prot_O60312 [extracellular] + pmet_PCHOLET_HSABCt [cytosol] -> ADP [cytosol] + H+ [cytosol] + Pi [cytosol] + 1-Eicosatrienoylglycerophosphocholine (Delta 11, 14, 17) [extracellular]
   Genes: ATP10A

4890. Transport of 1-Heptadecanoylglycerophosphocholine, Vescicular (PCHOLHEP_HSt1e)
   1-Heptadecanoylglycerophosphocholine [extracellular] -> 1-Heptadecanoylglycerophosphocholine [cytosol]

4891. Transport of 1-Heptadecanoylglycerophosphocholine (arm) (arm_PCHOLHEP_HSABCt)
   ATP + H2O + 1-Heptadecanoylglycerophosphocholine -> pmet_PCHOLHEP_HSABCt  (cytosol)
   Genes: ABCB4 or ATP8B1 or ATP8B2 or ABCA1 or ATP10A

4892. Transport of 1-Heptadecanoylglycerophosphocholine (No1) (PCHOLHEP_HSABCtNo1)
   9.4162e-05 prot_P21439 [extracellular] + pmet_PCHOLHEP_HSABCt [cytosol] -> ADP [cytosol] + H+ [cytosol] + Pi [cytosol] + 1-Heptadecanoylglycerophosphocholine [extracellular]
   Genes: ABCB4

4893. Transport of 1-Heptadecanoylglycerophosphocholine (No2) (PCHOLHEP_HSABCtNo2)
   2.1786e-06 prot_O43520 [extracellular] + pmet_PCHOLHEP_HSABCt [cytosol] -> ADP [cytosol] + H+ [cytosol] + Pi [cytosol] + 1-Heptadecanoylglycerophosphocholine [extracellular]
   Genes: ATP8B1

4894. Transport of 1-Heptadecanoylglycerophosphocholine (No3) (PCHOLHEP_HSABCtNo3)
   2.1786e-06 prot_P98198 [extracellular] + pmet_PCHOLHEP_HSABCt [cytosol] -> ADP [cytosol] + H+ [cytosol] + Pi [cytosol] + 1-Heptadecanoylglycerophosphocholine [extracellular]
   Genes: ATP8B2

4895. Transport of 1-Heptadecanoylglycerophosphocholine (No4) (PCHOLHEP_HSABCtNo4)
   9.4162e-05 prot_O95477 [extracellular] + pmet_PCHOLHEP_HSABCt [cytosol] -> ADP [cytosol] + H+ [cytosol] + Pi [cytosol] + 1-Heptadecanoylglycerophosphocholine [extracellular]
   Genes: ABCA1

4896. Transport of 1-Heptadecanoylglycerophosphocholine (No5) (PCHOLHEP_HSABCtNo5)
   2.1786e-06 prot_O60312 [extracellular] + pmet_PCHOLHEP_HSABCt [cytosol] -> ADP [cytosol] + H+ [cytosol] + Pi [cytosol] + 1-Heptadecanoylglycerophosphocholine [extracellular]
   Genes: ATP10A

4897. Transport of 1-Linoleoylglycerophosphocholine (Delta 9, 12), Vescicular (PCHOLLINL_HSt1e), EC 3.6.3.44, 3.6.3.1
   1-Linoleoylglycerophosphocholine (Delta 9,12) [extracellular] -> 1-Linoleoylglycerophosphocholine (Delta 9,12) [cytosol]

4898. Transport of 1-Linoleoylglycerophosphocholine (Delta 9, 12) (arm) (arm_PCHOLLINL_HSABCt)
   ATP + H2O + 1-Linoleoylglycerophosphocholine (Delta 9,12) -> pmet_PCHOLLINL_HSABCt  (cytosol)
   Genes: ABCB4 or ATP8B1 or ATP8B2 or ABCA1 or ATP10A

4899. Transport of 1-Linoleoylglycerophosphocholine (Delta 9, 12) (No1) (PCHOLLINL_HSABCtNo1)
   9.4162e-05 prot_P21439 [extracellular] + pmet_PCHOLLINL_HSABCt [cytosol] -> ADP [cytosol] + H+ [cytosol] + Pi [cytosol] + 1-Linoleoylglycerophosphocholine (Delta 9,12) [extracellular]
   Genes: ABCB4

4900. Transport of 1-Linoleoylglycerophosphocholine (Delta 9, 12) (No2) (PCHOLLINL_HSABCtNo2)
   2.1786e-06 prot_O43520 [extracellular] + pmet_PCHOLLINL_HSABCt [cytosol] -> ADP [cytosol] + H+ [cytosol] + Pi [cytosol] + 1-Linoleoylglycerophosphocholine (Delta 9,12) [extracellular]
   Genes: ATP8B1

4901. Transport of 1-Linoleoylglycerophosphocholine (Delta 9, 12) (No3) (PCHOLLINL_HSABCtNo3)
   2.1786e-06 prot_P98198 [extracellular] + pmet_PCHOLLINL_HSABCt [cytosol] -> ADP [cytosol] + H+ [cytosol] + Pi [cytosol] + 1-Linoleoylglycerophosphocholine (Delta 9,12) [extracellular]
   Genes: ATP8B2

4902. Transport of 1-Linoleoylglycerophosphocholine (Delta 9, 12) (No4) (PCHOLLINL_HSABCtNo4)
   9.4162e-05 prot_O95477 [extracellular] + pmet_PCHOLLINL_HSABCt [cytosol] -> ADP [cytosol] + H+ [cytosol] + Pi [cytosol] + 1-Linoleoylglycerophosphocholine (Delta 9,12) [extracellular]
   Genes: ABCA1

4903. Transport of 1-Linoleoylglycerophosphocholine (Delta 9, 12) (No5) (PCHOLLINL_HSABCtNo5)
   2.1786e-06 prot_O60312 [extracellular] + pmet_PCHOLLINL_HSABCt [cytosol] -> ADP [cytosol] + H+ [cytosol] + Pi [cytosol] + 1-Linoleoylglycerophosphocholine (Delta 9,12) [extracellular]
   Genes: ATP10A

4904. Transport of 1-Myristoylglycerophosphocholine, Vescicular (PCHOLMYR_Hst1e)
   1-Myristoylglycerophosphocholine [extracellular] -> 1-Myristoylglycerophosphocholine [cytosol]

4905. Transport of 1-Myristoylglycerophosphocholine (arm) (arm_PCHOLMYR_HsABCt)
   ATP + H2O + 1-Myristoylglycerophosphocholine -> pmet_PCHOLMYR_HsABCt  (cytosol)
   Genes: ABCB4 or ATP8B1 or ATP8B2 or ABCA1 or ATP10A

4906. Transport of 1-Myristoylglycerophosphocholine (No1) (PCHOLMYR_HsABCtNo1)
   9.4162e-05 prot_P21439 [extracellular] + pmet_PCHOLMYR_HsABCt [cytosol] -> ADP [cytosol] + H+ [cytosol] + Pi [cytosol] + 1-Myristoylglycerophosphocholine [extracellular]
   Genes: ABCB4

4907. Transport of 1-Myristoylglycerophosphocholine (No2) (PCHOLMYR_HsABCtNo2)
   2.1786e-06 prot_O43520 [extracellular] + pmet_PCHOLMYR_HsABCt [cytosol] -> ADP [cytosol] + H+ [cytosol] + Pi [cytosol] + 1-Myristoylglycerophosphocholine [extracellular]
   Genes: ATP8B1

4908. Transport of 1-Myristoylglycerophosphocholine (No3) (PCHOLMYR_HsABCtNo3)
   2.1786e-06 prot_P98198 [extracellular] + pmet_PCHOLMYR_HsABCt [cytosol] -> ADP [cytosol] + H+ [cytosol] + Pi [cytosol] + 1-Myristoylglycerophosphocholine [extracellular]
   Genes: ATP8B2

4909. Transport of 1-Myristoylglycerophosphocholine (No4) (PCHOLMYR_HsABCtNo4)
   9.4162e-05 prot_O95477 [extracellular] + pmet_PCHOLMYR_HsABCt [cytosol] -> ADP [cytosol] + H+ [cytosol] + Pi [cytosol] + 1-Myristoylglycerophosphocholine [extracellular]
   Genes: ABCA1

4910. Transport of 1-Myristoylglycerophosphocholine (No5) (PCHOLMYR_HsABCtNo5)
   2.1786e-06 prot_O60312 [extracellular] + pmet_PCHOLMYR_HsABCt [cytosol] -> ADP [cytosol] + H+ [cytosol] + Pi [cytosol] + 1-Myristoylglycerophosphocholine [extracellular]
   Genes: ATP10A

4911. Transport of 1-Pentadecanoylglycerophosphocholine, Sn1-Lpc (15:0), Vescicular (PCHOLN15_HSt1e)
   1-Pentadecanoylglycerophosphocholine, Sn1-Lpc (15:0) [extracellular] -> 1-Pentadecanoylglycerophosphocholine, Sn1-Lpc (15:0) [cytosol]

4912. Transport of 1-Pentadecanoylglycerophosphocholine, Sn1-Lpc (15:0) (arm) (arm_PCHOLN15_HSABCt)
   ATP + H2O + 1-Pentadecanoylglycerophosphocholine, Sn1-Lpc (15:0) -> pmet_PCHOLN15_HSABCt  (cytosol)
   Genes: ABCB4 or ATP8B1 or ATP8B2 or ABCA1 or ATP10A

4913. Transport of 1-Pentadecanoylglycerophosphocholine, Sn1-Lpc (15:0) (No1) (PCHOLN15_HSABCtNo1)
   9.4162e-05 prot_P21439 [extracellular] + pmet_PCHOLN15_HSABCt [cytosol] -> ADP [cytosol] + H+ [cytosol] + Pi [cytosol] + 1-Pentadecanoylglycerophosphocholine, Sn1-Lpc (15:0) [extracellular]
   Genes: ABCB4

4914. Transport of 1-Pentadecanoylglycerophosphocholine, Sn1-Lpc (15:0) (No2) (PCHOLN15_HSABCtNo2)
   2.1786e-06 prot_O43520 [extracellular] + pmet_PCHOLN15_HSABCt [cytosol] -> ADP [cytosol] + H+ [cytosol] + Pi [cytosol] + 1-Pentadecanoylglycerophosphocholine, Sn1-Lpc (15:0) [extracellular]
   Genes: ATP8B1

4915. Transport of 1-Pentadecanoylglycerophosphocholine, Sn1-Lpc (15:0) (No3) (PCHOLN15_HSABCtNo3)
   2.1786e-06 prot_P98198 [extracellular] + pmet_PCHOLN15_HSABCt [cytosol] -> ADP [cytosol] + H+ [cytosol] + Pi [cytosol] + 1-Pentadecanoylglycerophosphocholine, Sn1-Lpc (15:0) [extracellular]
   Genes: ATP8B2

4916. Transport of 1-Pentadecanoylglycerophosphocholine, Sn1-Lpc (15:0) (No4) (PCHOLN15_HSABCtNo4)
   9.4162e-05 prot_O95477 [extracellular] + pmet_PCHOLN15_HSABCt [cytosol] -> ADP [cytosol] + H+ [cytosol] + Pi [cytosol] + 1-Pentadecanoylglycerophosphocholine, Sn1-Lpc (15:0) [extracellular]
   Genes: ABCA1

4917. Transport of 1-Pentadecanoylglycerophosphocholine, Sn1-Lpc (15:0) (No5) (PCHOLN15_HSABCtNo5)
   2.1786e-06 prot_O60312 [extracellular] + pmet_PCHOLN15_HSABCt [cytosol] -> ADP [cytosol] + H+ [cytosol] + Pi [cytosol] + 1-Pentadecanoylglycerophosphocholine, Sn1-Lpc (15:0) [extracellular]
   Genes: ATP10A

4918. Transport of 1-Octadeca-Trienoylglycerophosphocholine, Sn1-Lpc (18:3, Delta 9, 12, 15), Vescicular (PCHOLN183_HSt1e)
   1-Octadeca-Trienoylglycerophosphocholine, Sn1-Lpc (18:3, Delta 9, 12, 15) [extracellular] -> 1-Octadeca-Trienoylglycerophosphocholine, Sn1-Lpc (18:3, Delta 9, 12, 15) [cytosol]

4919. Transport of 1-Octadeca-Trienoylglycerophosphocholine, Sn1-Lpc (18:3, Delta 9, 12, 15) (arm) (arm_PCHOLN183_HSABCt)
   ATP + H2O + 1-Octadeca-Trienoylglycerophosphocholine, Sn1-Lpc (18:3, Delta 9, 12, 15) -> pmet_PCHOLN183_HSABCt  (cytosol)
   Genes: ABCB4 or ATP8B1 or ATP8B2 or ABCA1 or ATP10A

4920. Transport of 1-Octadeca-Trienoylglycerophosphocholine, Sn1-Lpc (18:3, Delta 9, 12, 15) (No1) (PCHOLN183_HSABCtNo1)
   9.4162e-05 prot_P21439 [extracellular] + pmet_PCHOLN183_HSABCt [cytosol] -> ADP [cytosol] + H+ [cytosol] + Pi [cytosol] + 1-Octadeca-Trienoylglycerophosphocholine, Sn1-Lpc (18:3, Delta 9, 12, 15) [extracellular]
   Genes: ABCB4

4921. Transport of 1-Octadeca-Trienoylglycerophosphocholine, Sn1-Lpc (18:3, Delta 9, 12, 15) (No2) (PCHOLN183_HSABCtNo2)
   2.1786e-06 prot_O43520 [extracellular] + pmet_PCHOLN183_HSABCt [cytosol] -> ADP [cytosol] + H+ [cytosol] + Pi [cytosol] + 1-Octadeca-Trienoylglycerophosphocholine, Sn1-Lpc (18:3, Delta 9, 12, 15) [extracellular]
   Genes: ATP8B1

4922. Transport of 1-Octadeca-Trienoylglycerophosphocholine, Sn1-Lpc (18:3, Delta 9, 12, 15) (No3) (PCHOLN183_HSABCtNo3)
   2.1786e-06 prot_P98198 [extracellular] + pmet_PCHOLN183_HSABCt [cytosol] -> ADP [cytosol] + H+ [cytosol] + Pi [cytosol] + 1-Octadeca-Trienoylglycerophosphocholine, Sn1-Lpc (18:3, Delta 9, 12, 15) [extracellular]
   Genes: ATP8B2

4923. Transport of 1-Octadeca-Trienoylglycerophosphocholine, Sn1-Lpc (18:3, Delta 9, 12, 15) (No4) (PCHOLN183_HSABCtNo4)
   9.4162e-05 prot_O95477 [extracellular] + pmet_PCHOLN183_HSABCt [cytosol] -> ADP [cytosol] + H+ [cytosol] + Pi [cytosol] + 1-Octadeca-Trienoylglycerophosphocholine, Sn1-Lpc (18:3, Delta 9, 12, 15) [extracellular]
   Genes: ABCA1

4924. Transport of 1-Octadeca-Trienoylglycerophosphocholine, Sn1-Lpc (18:3, Delta 9, 12, 15) (No5) (PCHOLN183_HSABCtNo5)
   2.1786e-06 prot_O60312 [extracellular] + pmet_PCHOLN183_HSABCt [cytosol] -> ADP [cytosol] + H+ [cytosol] + Pi [cytosol] + 1-Octadeca-Trienoylglycerophosphocholine, Sn1-Lpc (18:3, Delta 9, 12, 15) [extracellular]
   Genes: ATP10A

4925. Transport of 1-Octadeca-Trienoylglycerophosphocholine, Sn1-Lpc (18:3, Delta 6, 9, 12), Vescicular (PCHOLN1836_HSt1e)
   1-Octadeca-Trienoylglycerophosphocholine, Sn1-Lpc (18:3, Delta 6, 9, 12) [extracellular] -> 1-Octadeca-Trienoylglycerophosphocholine, Sn1-Lpc (18:3, Delta 6, 9, 12) [cytosol]

4926. Transport of 1-Octadeca-Trienoylglycerophosphocholine, Sn1-Lpc (18:3, Delta 6, 9, 12) (arm) (arm_PCHOLN1836_HSABCt)
   ATP + H2O + 1-Octadeca-Trienoylglycerophosphocholine, Sn1-Lpc (18:3, Delta 6, 9, 12) -> pmet_PCHOLN1836_HSABCt  (cytosol)
   Genes: ABCB4 or ATP8B1 or ATP8B2 or ABCA1 or ATP10A

4927. Transport of 1-Octadeca-Trienoylglycerophosphocholine, Sn1-Lpc (18:3, Delta 6, 9, 12) (No1) (PCHOLN1836_HSABCtNo1)
   9.4162e-05 prot_P21439 [extracellular] + pmet_PCHOLN1836_HSABCt [cytosol] -> ADP [cytosol] + H+ [cytosol] + Pi [cytosol] + 1-Octadeca-Trienoylglycerophosphocholine, Sn1-Lpc (18:3, Delta 6, 9, 12) [extracellular]
   Genes: ABCB4

4928. Transport of 1-Octadeca-Trienoylglycerophosphocholine, Sn1-Lpc (18:3, Delta 6, 9, 12) (No2) (PCHOLN1836_HSABCtNo2)
   2.1786e-06 prot_O43520 [extracellular] + pmet_PCHOLN1836_HSABCt [cytosol] -> ADP [cytosol] + H+ [cytosol] + Pi [cytosol] + 1-Octadeca-Trienoylglycerophosphocholine, Sn1-Lpc (18:3, Delta 6, 9, 12) [extracellular]
   Genes: ATP8B1

4929. Transport of 1-Octadeca-Trienoylglycerophosphocholine, Sn1-Lpc (18:3, Delta 6, 9, 12) (No3) (PCHOLN1836_HSABCtNo3)
   2.1786e-06 prot_P98198 [extracellular] + pmet_PCHOLN1836_HSABCt [cytosol] -> ADP [cytosol] + H+ [cytosol] + Pi [cytosol] + 1-Octadeca-Trienoylglycerophosphocholine, Sn1-Lpc (18:3, Delta 6, 9, 12) [extracellular]
   Genes: ATP8B2

4930. Transport of 1-Octadeca-Trienoylglycerophosphocholine, Sn1-Lpc (18:3, Delta 6, 9, 12) (No4) (PCHOLN1836_HSABCtNo4)
   9.4162e-05 prot_O95477 [extracellular] + pmet_PCHOLN1836_HSABCt [cytosol] -> ADP [cytosol] + H+ [cytosol] + Pi [cytosol] + 1-Octadeca-Trienoylglycerophosphocholine, Sn1-Lpc (18:3, Delta 6, 9, 12) [extracellular]
   Genes: ABCA1

4931. Transport of 1-Octadeca-Trienoylglycerophosphocholine, Sn1-Lpc (18:3, Delta 6, 9, 12) (No5) (PCHOLN1836_HSABCtNo5)
   2.1786e-06 prot_O60312 [extracellular] + pmet_PCHOLN1836_HSABCt [cytosol] -> ADP [cytosol] + H+ [cytosol] + Pi [cytosol] + 1-Octadeca-Trienoylglycerophosphocholine, Sn1-Lpc (18:3, Delta 6, 9, 12) [extracellular]
   Genes: ATP10A

4932. Transport of 1-NoNADecanoylglycerophosphocholine, Sn1-Lpc (19:0), Vescicular (PCHOLN19_HSt1e), EC 3.6.3.44, 3.6.3.1
   1-Nonadecanoylglycerophosphocholine, Sn1-Lpc (19:0) [extracellular] -> 1-Nonadecanoylglycerophosphocholine, Sn1-Lpc (19:0) [cytosol]

4933. Transport of 1-NoNADecanoylglycerophosphocholine, Sn1-Lpc (19:0) (arm) (arm_PCHOLN19_HSABCt)
   ATP + H2O + 1-Nonadecanoylglycerophosphocholine, Sn1-Lpc (19:0) -> pmet_PCHOLN19_HSABCt  (cytosol)
   Genes: ABCB4 or ATP8B1 or ATP8B2 or ABCA1 or ATP10A

4934. Transport of 1-NoNADecanoylglycerophosphocholine, Sn1-Lpc (19:0) (No1) (PCHOLN19_HSABCtNo1)
   9.4162e-05 prot_P21439 [extracellular] + pmet_PCHOLN19_HSABCt [cytosol] -> ADP [cytosol] + H+ [cytosol] + Pi [cytosol] + 1-Nonadecanoylglycerophosphocholine, Sn1-Lpc (19:0) [extracellular]
   Genes: ABCB4

4935. Transport of 1-NoNADecanoylglycerophosphocholine, Sn1-Lpc (19:0) (No2) (PCHOLN19_HSABCtNo2)
   2.1786e-06 prot_O43520 [extracellular] + pmet_PCHOLN19_HSABCt [cytosol] -> ADP [cytosol] + H+ [cytosol] + Pi [cytosol] + 1-Nonadecanoylglycerophosphocholine, Sn1-Lpc (19:0) [extracellular]
   Genes: ATP8B1

4936. Transport of 1-NoNADecanoylglycerophosphocholine, Sn1-Lpc (19:0) (No3) (PCHOLN19_HSABCtNo3)
   2.1786e-06 prot_P98198 [extracellular] + pmet_PCHOLN19_HSABCt [cytosol] -> ADP [cytosol] + H+ [cytosol] + Pi [cytosol] + 1-Nonadecanoylglycerophosphocholine, Sn1-Lpc (19:0) [extracellular]
   Genes: ATP8B2

4937. Transport of 1-NoNADecanoylglycerophosphocholine, Sn1-Lpc (19:0) (No4) (PCHOLN19_HSABCtNo4)
   9.4162e-05 prot_O95477 [extracellular] + pmet_PCHOLN19_HSABCt [cytosol] -> ADP [cytosol] + H+ [cytosol] + Pi [cytosol] + 1-Nonadecanoylglycerophosphocholine, Sn1-Lpc (19:0) [extracellular]
   Genes: ABCA1

4938. Transport of 1-NoNADecanoylglycerophosphocholine, Sn1-Lpc (19:0) (No5) (PCHOLN19_HSABCtNo5)
   2.1786e-06 prot_O60312 [extracellular] + pmet_PCHOLN19_HSABCt [cytosol] -> ADP [cytosol] + H+ [cytosol] + Pi [cytosol] + 1-Nonadecanoylglycerophosphocholine, Sn1-Lpc (19:0) [extracellular]
   Genes: ATP10A

4939. Transport of 1-Eicosenoylglycerophosphocholine (Delta 11) , Sn1-Lpc (20:1), Vescicular (PCHOLN201_HSt1e), EC 3.6.3.44, 3.6.3.1
   1-Eicosenoylglycerophosphocholine (Delta 11) ,Sn1-Lpc (20:1) [extracellular] -> 1-Eicosenoylglycerophosphocholine (Delta 11) ,Sn1-Lpc (20:1) [cytosol]

4940. Transport of 1-Eicosenoylglycerophosphocholine (Delta 11) , Sn1-Lpc (20:1) (arm) (arm_PCHOLN201_HSABCt)
   ATP + H2O + 1-Eicosenoylglycerophosphocholine (Delta 11) ,Sn1-Lpc (20:1) -> pmet_PCHOLN201_HSABCt  (cytosol)
   Genes: ABCB4 or ATP8B1 or ATP8B2 or ABCA1 or ATP10A

4941. Transport of 1-Eicosenoylglycerophosphocholine (Delta 11) , Sn1-Lpc (20:1) (No1) (PCHOLN201_HSABCtNo1)
   9.4162e-05 prot_P21439 [extracellular] + pmet_PCHOLN201_HSABCt [cytosol] -> ADP [cytosol] + H+ [cytosol] + Pi [cytosol] + 1-Eicosenoylglycerophosphocholine (Delta 11) ,Sn1-Lpc (20:1) [extracellular]
   Genes: ABCB4

4942. Transport of 1-Eicosenoylglycerophosphocholine (Delta 11) , Sn1-Lpc (20:1) (No2) (PCHOLN201_HSABCtNo2)
   2.1786e-06 prot_O43520 [extracellular] + pmet_PCHOLN201_HSABCt [cytosol] -> ADP [cytosol] + H+ [cytosol] + Pi [cytosol] + 1-Eicosenoylglycerophosphocholine (Delta 11) ,Sn1-Lpc (20:1) [extracellular]
   Genes: ATP8B1

4943. Transport of 1-Eicosenoylglycerophosphocholine (Delta 11) , Sn1-Lpc (20:1) (No3) (PCHOLN201_HSABCtNo3)
   2.1786e-06 prot_P98198 [extracellular] + pmet_PCHOLN201_HSABCt [cytosol] -> ADP [cytosol] + H+ [cytosol] + Pi [cytosol] + 1-Eicosenoylglycerophosphocholine (Delta 11) ,Sn1-Lpc (20:1) [extracellular]
   Genes: ATP8B2

4944. Transport of 1-Eicosenoylglycerophosphocholine (Delta 11) , Sn1-Lpc (20:1) (No4) (PCHOLN201_HSABCtNo4)
   9.4162e-05 prot_O95477 [extracellular] + pmet_PCHOLN201_HSABCt [cytosol] -> ADP [cytosol] + H+ [cytosol] + Pi [cytosol] + 1-Eicosenoylglycerophosphocholine (Delta 11) ,Sn1-Lpc (20:1) [extracellular]
   Genes: ABCA1

4945. Transport of 1-Eicosenoylglycerophosphocholine (Delta 11) , Sn1-Lpc (20:1) (No5) (PCHOLN201_HSABCtNo5)
   2.1786e-06 prot_O60312 [extracellular] + pmet_PCHOLN201_HSABCt [cytosol] -> ADP [cytosol] + H+ [cytosol] + Pi [cytosol] + 1-Eicosenoylglycerophosphocholine (Delta 11) ,Sn1-Lpc (20:1) [extracellular]
   Genes: ATP10A

4946. Transport of 1-Dihomo-Linolenoylglycerophosphocholine (20:3, Delta 8, 11, 14), Lysopc A C20:3, Vescicular (PCHOLN203_HSt1e), EC 3.6.3.44, 3.6.3.1
   1-Dihomo-Linolenoylglycerophosphocholine (20:3, Delta 8, 11, 14), Lysopc A C20:3 [extracellular] -> 1-Dihomo-Linolenoylglycerophosphocholine (20:3, Delta 8, 11, 14), Lysopc A C20:3 [cytosol]